# Vitamin B6 metabolism - Mannheimia haemolytica USMARC_2286
KEGG pathway mhal00750
Organism: Mannheimia haemolytica USMARC_2286 (Prokaryotes > Bacteria > other Gammaproteobacteria > Mannheimia)
The steps and any description are KEGG's general ones. This genome's genes are matched to them by orthology.
Class: Metabolism > Metabolism of cofactors and vitamins

[Reactions]
- 2-Oxo-3-hydroxy-4-phosphobutanoate <=> O-Phospho-4-hydroxy-L-threonine. O-Phospho-4-hydroxy-L-threonine + 2-Oxoglutarate <=> 2-Oxo-3-hydroxy-4-phosphobutanoate + L-Glutamate (R05085, EC 2.6.1.52). Catalysed by phosphoserine aminotransferase: N220_07960.
- Pyridoxine phosphate => Pyridoxal phosphate. Pyridoxine phosphate + Oxygen <=> Hydrogen peroxide + Pyridoxal phosphate (R00278, EC 1.4.3.5). Catalysed by pyridoxamine 5'-phosphate oxidase: N220_00305.
- D-Ribose 5-phosphate + D-Glyceraldehyde 3-phosphate + L-Glutamine => Pyridoxal phosphate. D-Ribose 5-phosphate + D-Glyceraldehyde 3-phosphate + L-Glutamine <=> Pyridoxal phosphate + L-Glutamate + 3 H2O + Orthophosphate (R10089, EC 4.3.3.6). Catalysed by pyridoxal 5'-phosphate synthase pdxS subunit: N220_12785; pyridoxal 5'-phosphate synthase pdxT subunit: N220_12790.
- O-Phospho-4-hydroxy-L-threonine => 4-Hydroxy-L-threonine. O-Phospho-4-hydroxy-L-threonine + H2O <=> 4-Hydroxy-L-threonine + Orthophosphate (R05086, EC 4.2.3.1). Catalysed by threonine synthase: N220_01855.
- Pyridoxal => Pyridoxal phosphate. ATP + Pyridoxal <=> ADP + Pyridoxal phosphate (R00174, EC 2.7.1.35). Catalysed by pyridoxine kinase: N220_13300.
- Pyridoxal phosphate => Pyridoxal. Pyridoxal phosphate + H2O <=> Pyridoxal + Orthophosphate (R00173, EC 3.1.3.74). Catalysed by pyridoxal phosphatase: N220_05785; sugar-phosphatase / pyridoxal phosphatase: N220_04410.
- Pyridoxine <=> Pyridoxal. Pyridoxine + Oxygen <=> Pyridoxal + Hydrogen peroxide (R01711, EC 1.4.3.5). Catalysed by pyridoxamine 5'-phosphate oxidase: N220_00305.
- Pyridoxine => Pyridoxine phosphate. ATP + Pyridoxine <=> ADP + Pyridoxine phosphate (R01909, EC 2.7.1.35). Catalysed by pyridoxine kinase: N220_13300.
- Pyridoxine phosphate => Pyridoxine. Pyridoxine + Orthophosphate <=> Pyridoxine phosphate + H2O (R01911, EC 3.1.3.74). Catalysed by sugar-phosphatase / pyridoxal phosphatase: N220_04410.
- Pyridoxamine phosphate => Pyridoxal phosphate. Pyridoxamine phosphate + H2O + Oxygen <=> Pyridoxal phosphate + Ammonia + Hydrogen peroxide (R00277, EC 1.4.3.5). Catalysed by pyridoxamine 5'-phosphate oxidase: N220_00305.
- Pyridoxamine <=> Pyridoxal. Pyridoxamine + H2O + Oxygen <=> Pyridoxal + Ammonia + Hydrogen peroxide (R01710, EC 1.4.3.5). Catalysed by pyridoxamine 5'-phosphate oxidase: N220_00305.
- Pyridoxamine => Pyridoxamine phosphate. ATP + Pyridoxamine <=> ADP + Pyridoxamine phosphate (R02493, EC 2.7.1.35). Catalysed by pyridoxine kinase: N220_13300.

[Compounds on the reference map, across all species]
Pyridoxal phosphate; L-Glutamine; D-Ribose 5-phosphate; D-Glyceraldehyde 3-phosphate; Succinate semialdehyde; Pyridoxal; Glycolaldehyde; D-Erythrose 4-phosphate; Pyridoxine; Pyridoxamine; Pyridoxine phosphate; Pyridoxamine phosphate; 4-Pyridoxate; 4-Pyridoxolactone; 2-(Acetamidomethylene)succinate; 3-Hydroxy-2-methylpyridine-5-carboxylate; 4-Phospho-D-erythronate; 2-(Hydroxymethyl)-4-oxobutanoate; 3-Hydroxy-2-methylpyridine-4,5-dicarboxylate; 2-(Hydroxymethyl)-3-(acetamidomethylene)succinate; 3-Hydroxy-4-hydroxymethyl-2-methylpyridine-5-carboxylate; 2-Methyl-3-hydroxy-5-formylpyridine-4-carboxylate; Isopyridoxal; 5-Pyridoxolactone; 2-Oxo-3-hydroxy-4-phosphobutanoate; O-Phospho-4-hydroxy-L-threonine; 4-Hydroxy-L-threonine; 2-Amino-3-oxo-4-phosphonooxybutyrate; 3-Amino-2-oxopropyl phosphate

[Modules complete in this genome]
- Pyridoxal phosphate biosynthesis, R5P + glyceraldehyde-3P + glutamine => pyridoxal-P (M00916)

[Related pathways]
- Glycolysis / Gluconeogenesis; Pentose phosphate pathway; Glyoxylate and dicarboxylate metabolism; Butanoate metabolism; Thiamine metabolism
